MIT1002-GEM (C-CoMP-STC/GEM-mit1002): Fatty acid elongation
Organism: an organism or community that the file does not name
19 reactions and 16 genes.
The model file names no subsystems; reactions are grouped by the subsystem or pathway that their identifiers have in BiGG, VMH, KEGG or MetaCyc, so a group may be only a fragment of its pathway.

- NAD + (S)-3-Hydroxyhexadecanoyl-CoA <=> NADH + H+ + 3-Oxopalmitoyl-CoA in the cytosol. (S)-3-Hydroxyhexadecanoyl-CoA:NAD+ oxidoreductase (EC 1.1.1.35, 1.1.1.211), encoded by (fadB and fadA) or (fadJ and fadI) or hbd22 or hsd17B10. Rhea 31162; KEGG R04737; MetaNetX MNXR100548.
- CoA + 3-Oxopalmitoyl-CoA => Acetyl-CoA + Myristoyl-CoA in the cytosol. myristoyl-CoA:acetylCoA C-myristoyltransferase (EC 2.3.1.155, 2.3.1.16), encoded by (fadB and fadA) or (fadJ and fadI) or pcaF or atoB or WP_014977341.1. Rhea 18164, 18163; KEGG R03991; MetaNetX MNXR95203.
- Acetyl-CoA + Butyryl-CoA <=> CoA + 3-Oxohexanoyl-CoA in the cytosol. butanoyl-CoA:acetyl-CoA C-butanoyltransferase (EC 2.3.1.16, 2.3.1.9), encoded by (fadB and fadA) or (fadJ and fadI) or pcaF or atoB or WP_014977341.1. Rhea 31114; KEGG R01177; MetaNetX MNXR95196.
- NAD + (S)-Hydroxyhexanoyl-CoA <=> NADH + H+ + 3-Oxohexanoyl-CoA in the cytosol. (S)-Hydroxyhexanoyl-CoA:NAD+ oxidoreductase (EC 1.1.1.35, 1.1.1.211), encoded by (fadB and fadA) or (fadJ and fadI) or hbd22 or hsd17B10. Rhea 31146; KEGG R04748; MetaNetX MNXR100543.
- (S)-Hydroxydecanoyl-CoA <=> H2O + (2E)-Decenoyl-CoA in the cytosol. (S)-Hydroxydecanoyl-CoA hydro-lyase (EC 4.2.1.17, 4.2.1.74), encoded by (fadB and fadA) or (fadJ and fadI) or crt or G_WP_014948837.1 or G_WP_049588954.1 or liuC or hibch or WP_049587152.1. Rhea 31194; KEGG R04744; MetaNetX MNXR97889.
- (S)-3-Hydroxydodecanoyl-CoA <=> H2O + (2E)-Dodecenoyl-CoA in the cytosol. (S)-3-Hydroxydodecanoyl-CoA hydro-lyase (EC 4.2.1.17, 4.2.1.74), encoded by (fadB and fadA) or (fadJ and fadI) or crt or G_WP_014948837.1 or G_WP_049588954.1 or liuC or hibch or WP_049587152.1. Rhea 31078; KEGG R04170; MetaNetX MNXR97890.
- NAD + (S)-3-Hydroxytetradecanoyl-CoA <=> NADH + H+ + 3-Oxotetradecanoyl-CoA in the cytosol. (S)-3-Hydroxytetradecanoyl-CoA:NAD+ oxidoreductase (EC 1.1.1.35, 1.1.1.211), encoded by (fadB and fadA) or (fadJ and fadI) or hbd22 or hsd17B10. Rhea 31170; KEGG R04739; MetaNetX MNXR100547.
- CoA + 3-Oxotetradecanoyl-CoA => Acetyl-CoA + Lauroyl-CoA in the cytosol. Lauroyl-CoA:acetyl-CoA C-acyltransferase (EC 2.3.1.16), encoded by (fadB and fadA) or (fadJ and fadI) or pcaF or atoB or WP_014977341.1. Rhea 31094; KEGG R03858; MetaNetX MNXR95201.
- (S)-3-Hydroxyhexadecanoyl-CoA <=> H2O + (2E)-Hexadecenoyl-CoA in the cytosol. (S)-3-Hydroxyhexadecanoyl-CoA hydro-lyase (EC 4.2.1.17, 4.2.1.74), encoded by (fadB and fadA) or (fadJ and fadI) or crt or G_WP_014948837.1 or G_WP_049588954.1 or liuC or hibch or WP_049587152.1. Rhea 31166; KEGG R04738; MetaNetX MNXR97892.
- NAD + (S)-Hydroxydecanoyl-CoA <=> NADH + H+ + 3-Oxodecanoyl-CoA in the cytosol. (S)-Hydroxydecanoyl-CoA:NAD+ oxidoreductase (EC 1.1.1.35, 1.1.1.211), encoded by (fadB and fadA) or (fadJ and fadI) or hbd22 or hsd17B10. Rhea 31190; KEGG R04743; MetaNetX MNXR100545.
- CoA + 3-Oxodecanoyl-CoA => Acetyl-CoA + Octanoyl-CoA in the cytosol. Octanoyl-CoA:acetyl-CoA C-acyltransferase (EC 2.3.1.16), encoded by (fadB and fadA) or (fadJ and fadI) or pcaF or atoB or WP_014977341.1. Rhea 31090; KEGG R03778; MetaNetX MNXR95198.
- (S)-Hydroxyoctanoyl-CoA <=> H2O + (2E)-Octenoyl-CoA in the cytosol. (S)-Hydroxyoctanoyl-CoA hydro-lyase (EC 4.2.1.17, 4.2.1.74), encoded by (fadB and fadA) or (fadJ and fadI) or crt or G_WP_014948837.1 or G_WP_049588954.1 or liuC or hibch or WP_049587152.1. Rhea 31202; KEGG R04746; MetaNetX MNXR97888.
- H2O + Palmitoyl-CoA => CoA + H+ + Palmitate in the cytosol. Palmitoyl-CoA hydrolase (EC 3.1.2.22, 3.1.2.2), encoded by tesB. Rhea 16648; KEGG R01274; MetaNetX MNXR99131.
- NAD + (S)-3-Hydroxydodecanoyl-CoA <=> NADH + H+ + 3-Oxododecanoyl-CoA in the cytosol. (S)-3-Hydroxydodecanoyl-CoA:NAD+ oxidoreductase (EC 1.1.1.35, 1.1.1.211), encoded by (fadB and fadA) or (fadJ and fadI) or hbd22 or hsd17B10. Rhea 31182; KEGG R04741; MetaNetX MNXR100546.
- CoA + 3-Oxododecanoyl-CoA => Acetyl-CoA + Decanoyl-CoA in the cytosol. Decanoyl-CoA:acetyl-CoA C-acyltransferase (EC 2.3.1.16), encoded by (fadB and fadA) or (fadJ and fadI) or pcaF or atoB or WP_014977341.1. Rhea 31186; KEGG R04742; MetaNetX MNXR95200.
- (S)-3-Hydroxytetradecanoyl-CoA <=> H2O + (2E)-Tetradecenoyl-CoA in the cytosol. (S)-3-Hydroxytetradecanoyl-CoA hydro-lyase (EC 4.2.1.17, 4.2.1.74), encoded by (fadB and fadA) or (fadJ and fadI) or crt or G_WP_014948837.1 or G_WP_049588954.1 or liuC or hibch or WP_049587152.1. Rhea 31174; KEGG R04740; MetaNetX MNXR97891.
- (S)-Hydroxyhexanoyl-CoA <=> H2O + (2E)-Hexenoyl-CoA in the cytosol. (S)-Hydroxyhexanoyl-CoA hydro-lyase (EC 4.2.1.17, 4.2.1.74, 4.2.1.-), encoded by (fadB and fadA) or (fadJ and fadI) or crt or G_WP_014948837.1 or G_WP_049588954.1 or liuC or hibch or WP_049587152.1. Rhea 30550; KEGG R04749; MetaNetX MNXR97886.
- NAD + (S)-Hydroxyoctanoyl-CoA <=> NADH + H+ + 3-Oxooctanoyl-CoA in the cytosol. (S)-Hydroxyoctanoyl-CoA:NAD+ oxidoreductase (EC 1.1.1.35, 1.1.1.211), encoded by (fadB and fadA) or (fadJ and fadI) or hbd22 or hsd17B10. Rhea 31198; KEGG R04745; MetaNetX MNXR100544.
- CoA + 3-Oxooctanoyl-CoA => Acetyl-CoA + Hexanoyl-CoA in the cytosol. Hexanoyl-CoA:acetyl-CoA C-acyltransferase (EC 2.3.1.16), encoded by (fadB and fadA) or (fadJ and fadI) or pcaF or atoB or WP_014977341.1. Rhea 31206; KEGG R04747; MetaNetX MNXR109092.

Genes: fadB, fadA, fadJ, fadI, hbd22, hsd17B10, pcaF, atoB, WP_014977341.1, crt, G_WP_014948837.1, G_WP_049588954.1, liuC, hibch, WP_049587152.1, tesB